A KEGG organism pathway
Organism: Aliiglaciecola sp. LCG003 (Prokaryotes > Bacteria > other Gammaproteobacteria > Aliiglaciecola)
Projected from a reference pathway through KEGG orthologs, so not all of it need apply to this organism.

Reactions:
2-Hydroxy-5-carboxymethylmuconate semialdehyde => 5-Carboxymethyl-2-hydroxymuconate. 2-Hydroxy-5-carboxymethylmuconate semialdehyde + NAD+ + H2O <=> 5-Carboxymethyl-2-hydroxymuconate + NADH + H+ (R04418, EC 1.1.1.312). Catalysed by 2-hydroxy-4-carboxymuconate semialdehyde hemiacetal dehydrogenase: QR722_00535.
4-Hydroxybenzoate => 3,4-Dihydroxybenzoate. 4-Hydroxybenzoate + Oxygen + NADPH + H+ <=> 3,4-Dihydroxybenzoate + NADP+ + H2O (R01298, EC 1.14.13.2). Catalysed by p-hydroxybenzoate 3-monooxygenase: pobA (QR722_00490).
2-Hydroxy-5-carboxymethylmuconate semialdehyde => 5-Carboxymethyl-2-hydroxymuconate. 2-Hydroxy-5-carboxymethylmuconate semialdehyde + NADP+ + H2O <=> 5-Carboxymethyl-2-hydroxymuconate + NADPH + H+ (R04419, EC 1.1.1.312). Catalysed by 2-hydroxy-4-carboxymuconate semialdehyde hemiacetal dehydrogenase: QR722_00535.
Phenol => 4-Hydroxybenzoate. 4-Hydroxybenzoate <=> Phenol + CO2 (R01238, EC 4.1.1.61). Catalysed by flavin prenyltransferase: QR722_01125.
1-Hydroxymethylnaphthalene => 1-Naphthaldehyde. 1-Hydroxymethylnaphthalene + NAD+ <=> 1-Naphthaldehyde + NADH + H+ (R06917, EC 1.1.1.1). Catalysed by S-(hydroxymethyl)glutathione dehydrogenase / alcohol dehydrogenase: QR722_05390; alcohol dehydrogenase, propanol-preferring: adhP (QR722_10930).
(2-Naphthyl)methanol => 2-Naphthaldehyde. (2-Naphthyl)methanol + NAD+ <=> 2-Naphthaldehyde + NADH + H+ (R06927, EC 1.1.1.1). Catalysed by S-(hydroxymethyl)glutathione dehydrogenase / alcohol dehydrogenase: QR722_05390; alcohol dehydrogenase, propanol-preferring: adhP.

Name of this pathway: Degradation of aromatic compounds - Aliiglaciecola sp. LCG003
KEGG pathway alii01220
Class: Pathway map

Microorganisms are known to be capable of degrading diverse chemical substances including man-made chemicals in the environment that are mostly aromatic compounds. This diagram illustrates combination patterns of reaction modules for biodegradation of aromatic compounds, consisting of three main types of ring dihydroxylation modules, followed by meta- or ortho-cleavage modules, together with an optional preprocessing module for converting methyl group to carboxyl group on the aromatic ring.
